filtered-Reactions.tbl (DriesClose/Validation-PaRMMoSaHN): NAD salvage pathway II (PNC IV cycle)
Organism: an organism or community that the file does not name
3 reactions and 2 genes.

1. ATP:nicotinamide-nucleotide adenylyltransferase (rxn00105_c0), EC 2.7.7.18
   ATP + Nicotinamide ribonucleotide <-> PPi + NAD  (cytosol)
   Genes: MAHDIM_06300
   KEGG R00137; MetaNetX MNXR95841

2. ATP:nicotinamide-nucleotide adenylyltransferase (rxn02155_c0), EC 2.7.7.18
   ATP + Nicotinate ribonucleotide <-> PPi + Deamido-NAD  (cytosol)
   Genes: MAHDIM_06300
   KEGG R03005; MetaNetX MNXR101978

3. deamido-NAD+:ammonia ligase (AMP-forming) (rxn00138_c0), EC 6.3.1.5
   ATP + NH3 + Deamido-NAD -> PPi + 2 H+ + NAD + AMP  (cytosol)
   Genes: MAHDIM_06320
   KEGG R00189; MetaNetX MNXR101897

Genes: MAHDIM_06300, MAHDIM_06320